One subsystem of iCHO2291_ec (LewisLabUCSD/iCHO3K), a genome-scale metabolic model of an organism or community that the file does not name: 45 reactions and 46 genes.

reaction | equation | compartment | EC | gene rule | PMID
UDP-D-galactose:D-xylose galactosyltransferase, Golgi apparatus | UDP-D-galactose(2-) + Xyl-L-Ser (protein) -> H+ + UDP + Gal-Xyl-L-Ser (protein) | Golgi | 2.4.1.133 | 100769652 | -
UDP-D-galactose:galactosylxylose galactosyltransferase, Golgi apparatus | UDP-D-galactose(2-) + Gal-Xyl-L-Ser (protein) -> H+ + UDP + (Gal)2-Xyl-L-Ser (protein) | Golgi | 2.4.1.134 | 100767598 | -
UDP-D-glucuronate:galactosylgalactosylxylose glucuronosyltransferase, Golgi apparatus | (Gal)2-Xyl-L-Ser (protein) + UDP-alpha-D-glucuronate(3-) -> H+ + UDP + chondroitin sulfate/heparan sulfate linkage region (GlcA-(Gal)2-Xyl-L-Ser (protein)) | Golgi | 2.4.1.135 | (100750701) or (100689419) or (100756696) | -
UDPGal-chondroitin acetylgalactosaminyltransferase I, Golgi | UDP-N-acetyl-D-galactosamine(2-) + chondroitin sulfate/heparan sulfate linkage region (GlcA-(Gal)2-Xyl-L-Ser (protein)) -> H+ + UDP + chondroitin sulfate precursor (GalNAc-GlcA-(Gal)2-Xyl-L-Ser (protein)) | Golgi | 2.4.1.174 | (100754969) or (100770830) | -
chondroitin 4-sulfotransferase, Golgi apparatus | 2 3'-Phosphoadenosine 5'-phosphosulfate; (2R,3S,4R,5R)-5-(6-amino-9H-purin-9-yl)-4-hydroxy-2-({[(sulfonatooxy)phosphinato]oxy}methyl)oxolan-3-yl phosphate + chondroitin sulfate precursor (GalNAc-GlcA-(Gal)2-Xyl-L-Ser (protein)) -> 2 H+ + 2 adenosine 3',5'-bismonophosphate(4-) + chondroitin sulfate A (GalNAc4S-GlcA), B (IdoA2S-GalNAc4S), and E (GalNAc4,6diS-GlcA), precursor 1 | Golgi | 2.8.2.5 | (100762689) or (100753239) or (100771243) or (103163173) or (100771304) | -
chondroitin glucuronyltransferase II, Golgi apparatus | UDP-alpha-D-glucuronate(3-) + chondroitin sulfate A (GalNAc4S-GlcA), B (IdoA2S-GalNAc4S), and E (GalNAc4,6diS-GlcA), precursor 1 -> H+ + UDP + chondroitin sulfate A (GalNAc4S-GlcA) and B (IdoA2S-GalNAc4S), precursor 2 | Golgi | 2.4.1.226 | (100765856) and ((100760284) or (100767985) or (100770803)) | -
uridine diphosphoacetylgalactosamine-chondroitin acetylgalactosaminyltransferase II, Golgi | UDP-N-acetyl-alpha-D-glucosamine(2-) + chondroitin sulfate A (GalNAc4S-GlcA) and B (IdoA2S-GalNAc4S), precursor 2 -> H+ + UDP + chondroitin sulfate A (GalNAc4S-GlcA) and B (IdoA2S-GalNAc4S), precursor 3 | Golgi | 2.4.1.175 | (100765856) and ((100770803) or (100770830) or (100767985) or (100754969)) | -
chondroitin-glucuronate 5-epimerase | chondroitin sulfate A (GalNAc4S-GlcA) and B (IdoA2S-GalNAc4S), precursor 3 -> chondroitin sulfate B (IdoA2S-GalNAc4S), precursor 4 | Golgi | 5.1.3.19 | - | -
chondroitin 4-sulfotransferase, Golgi apparatus | 3'-Phosphoadenosine 5'-phosphosulfate; (2R,3S,4R,5R)-5-(6-amino-9H-purin-9-yl)-4-hydroxy-2-({[(sulfonatooxy)phosphinato]oxy}methyl)oxolan-3-yl phosphate + chondroitin sulfate B (IdoA2S-GalNAc4S), precursor 4 -> H+ + adenosine 3',5'-bismonophosphate(4-) + chondroitin sulfate B (IdoA2S-GalNAc4s), precursor 5 | Golgi | 2.8.2.5 | (100762689) or (100753239) or (100771243) or (103163173) or (100771304) | -
uronyl 2-sulfotransferase, Golgi | 3'-Phosphoadenosine 5'-phosphosulfate; (2R,3S,4R,5R)-5-(6-amino-9H-purin-9-yl)-4-hydroxy-2-({[(sulfonatooxy)phosphinato]oxy}methyl)oxolan-3-yl phosphate + chondroitin sulfate B (IdoA2S-GalNAc4s), precursor 5 -> H+ + chondroitin sulfate B / dermatan sulfate (IdoA2S-GalNAc4S) proteoglycan + adenosine 3',5'-bismonophosphate(4-) | Golgi | 2.8.2.- | 100760763 | -
chondroitin 4-sulfotransferase, Golgi apparatus | 3'-Phosphoadenosine 5'-phosphosulfate; (2R,3S,4R,5R)-5-(6-amino-9H-purin-9-yl)-4-hydroxy-2-({[(sulfonatooxy)phosphinato]oxy}methyl)oxolan-3-yl phosphate + chondroitin sulfate A (GalNAc4S-GlcA) and B (IdoA2S-GalNAc4S), precursor 3 -> H+ + chondroitin sulfate A (GalNAc4S-GlcA) proteoglycan + adenosine 3',5'-bismonophosphate(4-) | Golgi | 2.8.2.5 | (100762689) or (100753239) or (100771243) or (103163173) or (100771304) | -
chondroitin 6-sulfotransferase, Golgi apparatus | 2 3'-Phosphoadenosine 5'-phosphosulfate; (2R,3S,4R,5R)-5-(6-amino-9H-purin-9-yl)-4-hydroxy-2-({[(sulfonatooxy)phosphinato]oxy}methyl)oxolan-3-yl phosphate + chondroitin sulfate A (GalNAc4S-GlcA), B (IdoA2S-GalNAc4S), and E (GalNAc4,6diS-GlcA), precursor 1 -> 2 H+ + 2 adenosine 3',5'-bismonophosphate(4-) + chondroitin sulfate E (GalNAc4,6diS-GlcA), precursor 2 | Golgi | 2.8.2.17 | 103163077 | -
chondroitin glucuronyltransferase II, Golgi apparatus | UDP-alpha-D-glucuronate(3-) + chondroitin sulfate E (GalNAc4,6diS-GlcA), precursor 2 -> H+ + UDP + chondroitin sulfate E (GalNAc4,6diS-GlcA), precursor 3 | Golgi | 2.4.1.226 | (100765856) and ((100760284) or (100767985) or (100770803)) | -
uridine diphosphoacetylgalactosamine-chondroitin acetylgalactosaminyltransferase II, Golgi | UDP-N-acetyl-alpha-D-glucosamine(2-) + chondroitin sulfate E (GalNAc4,6diS-GlcA), precursor 3 -> H+ + UDP + chondroitin sulfate E (GalNAc4,6diS-GlcA), precursor 4 | Golgi | 2.4.1.175 | (100765856) and ((100770803) or (100770830) or (100767985) or (100754969)) | -
chondroitin 4-sulfotransferase, Golgi apparatus | 3'-Phosphoadenosine 5'-phosphosulfate; (2R,3S,4R,5R)-5-(6-amino-9H-purin-9-yl)-4-hydroxy-2-({[(sulfonatooxy)phosphinato]oxy}methyl)oxolan-3-yl phosphate + chondroitin sulfate E (GalNAc4,6diS-GlcA), precursor 4 -> H+ + adenosine 3',5'-bismonophosphate(4-) + chondroitin sulfate E (GalNAc4,6diS-GlcA), precursor 5a | Golgi | 2.8.2.5 | (100762689) or (100753239) or (100771243) or (103163173) or (100771304) | -
chondroitin 6-sulfotransferase, Golgi apparatus | 3'-Phosphoadenosine 5'-phosphosulfate; (2R,3S,4R,5R)-5-(6-amino-9H-purin-9-yl)-4-hydroxy-2-({[(sulfonatooxy)phosphinato]oxy}methyl)oxolan-3-yl phosphate + chondroitin sulfate E (GalNAc4,6diS-GlcA), precursor 5a -> H+ + chondroitin sulfate E (GalNAc4,6diS-GlcA) proteoglycan + adenosine 3',5'-bismonophosphate(4-) | Golgi | 2.8.2.17 | 103163077 | -
chondroitin 6-sulfotransferase, Golgi apparatus | 3'-Phosphoadenosine 5'-phosphosulfate; (2R,3S,4R,5R)-5-(6-amino-9H-purin-9-yl)-4-hydroxy-2-({[(sulfonatooxy)phosphinato]oxy}methyl)oxolan-3-yl phosphate + chondroitin sulfate E (GalNAc4,6diS-GlcA), precursor 4 -> H+ + adenosine 3',5'-bismonophosphate(4-) + chondroitin sulfate E (GalNAc4,6diS-GlcA), precursor 5b | Golgi | 2.8.2.17 | (100758880) or (103163077) | -
chondroitin 4-sulfotransferase, Golgi apparatus | 3'-Phosphoadenosine 5'-phosphosulfate; (2R,3S,4R,5R)-5-(6-amino-9H-purin-9-yl)-4-hydroxy-2-({[(sulfonatooxy)phosphinato]oxy}methyl)oxolan-3-yl phosphate + chondroitin sulfate E (GalNAc4,6diS-GlcA), precursor 5b -> H+ + chondroitin sulfate E (GalNAc4,6diS-GlcA) proteoglycan + adenosine 3',5'-bismonophosphate(4-) | Golgi | 2.8.2.5 | - | -
chondroitin 6-sulfotransferase, Golgi apparatus | 2 3'-Phosphoadenosine 5'-phosphosulfate; (2R,3S,4R,5R)-5-(6-amino-9H-purin-9-yl)-4-hydroxy-2-({[(sulfonatooxy)phosphinato]oxy}methyl)oxolan-3-yl phosphate + chondroitin sulfate precursor (GalNAc-GlcA-(Gal)2-Xyl-L-Ser (protein)) -> 2 H+ + 2 adenosine 3',5'-bismonophosphate(4-) + chondroitin sulfate C (GalNAc6S-GlcA) and D (GlcNAc6S-GlcA2S), precursor 1 | Golgi | 2.8.2.17 | (100758880) or (103163077) | -
chondroitin glucuronyltransferase II, Golgi apparatus | UDP-alpha-D-glucuronate(3-) + chondroitin sulfate C (GalNAc6S-GlcA) and D (GlcNAc6S-GlcA2S), precursor 1 -> H+ + UDP + chondroitin sulfate C (GalNAc6S-GlcA), precursor 2 | Golgi | 2.4.1.226 | (100765856) and ((100760284) or (100767985) or (100770803)) | -
uridine diphosphoacetylgalactosamine-chondroitin acetylgalactosaminyltransferase II, Golgi | UDP-N-acetyl-alpha-D-glucosamine(2-) + chondroitin sulfate C (GalNAc6S-GlcA), precursor 2 -> H+ + UDP + chondroitin sulfate C (GalNAc6S-GlcA), precursor 3 | Golgi | 2.4.1.175 | (100765856) and ((100770803) or (100770830) or (100767985) or (100754969)) | -
chondroitin 6-sulfotransferase, Golgi apparatus | 3'-Phosphoadenosine 5'-phosphosulfate; (2R,3S,4R,5R)-5-(6-amino-9H-purin-9-yl)-4-hydroxy-2-({[(sulfonatooxy)phosphinato]oxy}methyl)oxolan-3-yl phosphate + chondroitin sulfate C (GalNAc6S-GlcA), precursor 3 -> H+ + chondroitin sulfate C (GalNAc6S-GlcA) proteoglycan + adenosine 3',5'-bismonophosphate(4-) | Golgi | 2.8.2.17 | (100758880) or (103163077) | -
chondroitin 2-sulfotransferase, Golgi | 3'-Phosphoadenosine 5'-phosphosulfate; (2R,3S,4R,5R)-5-(6-amino-9H-purin-9-yl)-4-hydroxy-2-({[(sulfonatooxy)phosphinato]oxy}methyl)oxolan-3-yl phosphate + chondroitin sulfate C (GalNAc6S-GlcA) and D (GlcNAc6S-GlcA2S), precursor 1 -> H+ + adenosine 3',5'-bismonophosphate(4-) + chondroitin sulfate D (GlcNAc6S-GlcA2S) precursor 2 | Golgi | 2.8.2.- | 100760763 | -
chondroitin glucuronyltransferase II, Golgi apparatus | UDP-alpha-D-glucuronate(3-) + chondroitin sulfate D (GlcNAc6S-GlcA2S) precursor 2 -> H+ + UDP + chondroitin sulfate D (GlcNAc6S-GlcA2S), precursor 3 | Golgi | 2.4.1.226 | (100765856) and ((100760284) or (100767985) or (100770803)) | -
uridine diphosphoacetylgalactosamine-chondroitin acetylgalactosaminyltransferase II, Golgi | UDP-N-acetyl-alpha-D-glucosamine(2-) + chondroitin sulfate D (GlcNAc6S-GlcA2S), precursor 3 -> H+ + UDP + chondroitin sulfate D (GlcNAc6S-GlcA2S), precursor 4 | Golgi | 2.4.1.175 | (100765856) and ((100770803) or (100770830) or (100767985) or (100754969)) | -
chondroitin 6-sulfotransferase, Golgi apparatus | 3'-Phosphoadenosine 5'-phosphosulfate; (2R,3S,4R,5R)-5-(6-amino-9H-purin-9-yl)-4-hydroxy-2-({[(sulfonatooxy)phosphinato]oxy}methyl)oxolan-3-yl phosphate + chondroitin sulfate D (GlcNAc6S-GlcA2S), precursor 4 -> H+ + adenosine 3',5'-bismonophosphate(4-) + chondroitin sulfate D (GlcNAc6S-GlcA2S), precursor 5 | Golgi | 2.8.2.17 | (100758880) or (103163077) | -
chondroitin 2-sulfotransferase, Golgi | 3'-Phosphoadenosine 5'-phosphosulfate; (2R,3S,4R,5R)-5-(6-amino-9H-purin-9-yl)-4-hydroxy-2-({[(sulfonatooxy)phosphinato]oxy}methyl)oxolan-3-yl phosphate + chondroitin sulfate D (GlcNAc6S-GlcA2S), precursor 5 -> H+ + chondroitin sulfate D (GlcNAc6S-GlcA2S) proteoglycan + adenosine 3',5'-bismonophosphate(4-) | Golgi | 2.8.2.- | 100760763 | -
chondroitin 4-sulfotransferase, Golgi apparatus | 2 3'-Phosphoadenosine 5'-phosphosulfate; (2R,3S,4R,5R)-5-(6-amino-9H-purin-9-yl)-4-hydroxy-2-({[(sulfonatooxy)phosphinato]oxy}methyl)oxolan-3-yl phosphate + chondroitin sulfate C (GalNAc6S-GlcA) and D (GlcNAc6S-GlcA2S), precursor 1 -> 2 H+ + 2 adenosine 3',5'-bismonophosphate(4-) + chondroitin sulfate E (GalNAc4,6diS-GlcA), precursor 2 | Golgi | 2.8.2.5 | - | -
alpha-N-acetylglucosaminyltransferase I, Golgi apparatus | UDP-N-acetyl-alpha-D-glucosamine(2-) + chondroitin sulfate/heparan sulfate linkage region (GlcA-(Gal)2-Xyl-L-Ser (protein)) -> H+ + UDP + heparan sulfate, precursor 1 | Golgi | 2.4.1.225 | (100751999) or (100761218) | -
heparan glucuronyltransferase II | UDP-alpha-D-glucuronate(3-) + heparan sulfate, precursor 1 -> H+ + UDP + heparan sulfate, precursor 2 | Golgi | 2.4.1.225 | (100689334) and (100751585) | -
alpha-N-acetylglucosaminyltransferase II | UDP-N-acetyl-alpha-D-glucosamine(2-) + heparan sulfate, precursor 2 -> H+ + UDP + GlcNAc-GlcA-GlcNAc-GlcA-Gal-Gal-Xyl-L-Ser (protein) | Golgi | 2.4.1.224 | ((100751999) or (100770000) or (100689334)) and (100751585) | -
heparan glucuronyltransferase II | UDP-alpha-D-glucuronate(3-) + GlcNAc-GlcA-GlcNAc-GlcA-Gal-Gal-Xyl-L-Ser (protein) -> H+ + UDP + GlcA-GlcNAc-GlcA-GlcNAc-GlcA-Gal-Gal-Xyl-L-Ser (protein) | Golgi | 2.4.1.225 | (100689334) and (100751585) | -
alpha-N-acetylglucosaminyltransferase II | UDP-N-acetyl-alpha-D-glucosamine(2-) + GlcA-GlcNAc-GlcA-GlcNAc-GlcA-Gal-Gal-Xyl-L-Ser (protein) -> H+ + UDP + (GlcNAc-GlcA)2-GlcNAc-GlcA-Gal-Gal-Xyl-L-Ser (protein) | Golgi | 2.4.1.224 | ((100751999) or (100770000) or (100689334)) and (100751585) | -
heparan glucuronyltransferase II | UDP-alpha-D-glucuronate(3-) + (GlcNAc-GlcA)2-GlcNAc-GlcA-Gal-Gal-Xyl-L-Ser (protein) -> H+ + UDP + GlcA-(GlcNAc-GlcA)2-GlcNAc-GlcA-Gal-Gal-Xyl-L-Ser (protein) | Golgi | 2.4.1.225 | (100689334) and (100751585) | -
alpha-N-acetylglucosaminyltransferase II | UDP-N-acetyl-alpha-D-glucosamine(2-) + GlcA-(GlcNAc-GlcA)2-GlcNAc-GlcA-Gal-Gal-Xyl-L-Ser (protein) -> H+ + UDP + (GlcNAc-GlcA)3-GlcNAc-GlcA-Gal-Gal-Xyl-L-Ser (protein) | Golgi | 2.4.1.224 | ((100751999) or (100770000) or (100689334)) and (100751585) | -
heparan glucuronyltransferase II | UDP-alpha-D-glucuronate(3-) + (GlcNAc-GlcA)3-GlcNAc-GlcA-Gal-Gal-Xyl-L-Ser (protein) -> H+ + UDP + GlcA-(GlcNAc-GlcA)3-GlcNAc-GlcA-Gal-Gal-Xyl-L-Ser (protein) | Golgi | 2.4.1.225 | (100689334) and (100751585) | -
alpha-N-acetylglucosaminyltransferase II | UDP-N-acetyl-alpha-D-glucosamine(2-) + GlcA-(GlcNAc-GlcA)3-GlcNAc-GlcA-Gal-Gal-Xyl-L-Ser (protein) -> H+ + UDP + (GlcNAc-GlcA)4-GlcNAc-GlcA-Gal-Gal-Xyl-L-Ser (protein) | Golgi | 2.4.1.224 | ((100751999) or (100770000) or (100689334)) and (100751585) | -
GlcNAc N-deacetylase / N-sulfotransferase | 4 H2O + 4 3'-Phosphoadenosine 5'-phosphosulfate; (2R,3S,4R,5R)-5-(6-amino-9H-purin-9-yl)-4-hydroxy-2-({[(sulfonatooxy)phosphinato]oxy}methyl)oxolan-3-yl phosphate + (GlcNAc-GlcA)4-GlcNAc-GlcA-Gal-Gal-Xyl-L-Ser (protein) -> 4 H+ + 4 acetate + 4 adenosine 3',5'-bismonophosphate(4-) + (GlcN2S-GlcA)4-GlcNAc-GlcA-Gal-Gal-Xyl-L-Ser (protein) | Golgi | 2.8.2.8 | (100758983) or (100762108) or (100766710) or (100758914) | -
heparosan-N-sulfate-glucuronate 5-epimerase | (GlcN2S-GlcA)4-GlcNAc-GlcA-Gal-Gal-Xyl-L-Ser (protein) -> (GlcN2S-IdoA-GlcN2S-GlcA)2-GlcNAc-GlcA-Gal-Gal-Xyl-L-Ser (protein) | Golgi | 5.1.3.17 | 100754874 | -
uronyl 2-sulfotransferase, Golgi | 2 3'-Phosphoadenosine 5'-phosphosulfate; (2R,3S,4R,5R)-5-(6-amino-9H-purin-9-yl)-4-hydroxy-2-({[(sulfonatooxy)phosphinato]oxy}methyl)oxolan-3-yl phosphate + (GlcN2S-IdoA-GlcN2S-GlcA)2-GlcNAc-GlcA-Gal-Gal-Xyl-L-Ser (protein) -> 2 H+ + 2 adenosine 3',5'-bismonophosphate(4-) + GlcN2S-IdoA-GlcN2S-GlcA2S-GlcN2S-IdoA2S-GlcN2S-GlcA-GlcNAc-GlcA-Gal-Gal-Xyl-L-Ser (protein) | Golgi | 2.8.2.- | (100760748) or (107977047) | -
heparan sulfate 6-sulfotransferase, Golgi apparatus | 3 3'-Phosphoadenosine 5'-phosphosulfate; (2R,3S,4R,5R)-5-(6-amino-9H-purin-9-yl)-4-hydroxy-2-({[(sulfonatooxy)phosphinato]oxy}methyl)oxolan-3-yl phosphate + GlcN2S-IdoA-GlcN2S-GlcA2S-GlcN2S-IdoA2S-GlcN2S-GlcA-GlcNAc-GlcA-Gal-Gal-Xyl-L-Ser (protein) -> 3 H+ + 3 adenosine 3',5'-bismonophosphate(4-) + GlcN2S-IdoA-GlcN2,6diS-GlcA2S-GlcN2,6diS-IdoA2S-GlcN2,6diS-GlcA-GlcNAc-GlcA-Gal-Gal-Xyl-L-Ser (protein) | Golgi | 2.8.2.- | (100765877) or (100689173) or (100763313) | -
heparin-glucosamine 3-O-sulfotransferase | 3'-Phosphoadenosine 5'-phosphosulfate; (2R,3S,4R,5R)-5-(6-amino-9H-purin-9-yl)-4-hydroxy-2-({[(sulfonatooxy)phosphinato]oxy}methyl)oxolan-3-yl phosphate + GlcN2S-IdoA-GlcN2,6diS-GlcA2S-GlcN2,6diS-IdoA2S-GlcN2,6diS-GlcA-GlcNAc-GlcA-Gal-Gal-Xyl-L-Ser (protein) -> H+ + adenosine 3',5'-bismonophosphate(4-) + heparan sulfate, precursor 14 | Golgi | 2.8.2.23 | (100759378) or (100763965) | -
heparin-glucosamine 3-O-sulfotransferase | 3'-Phosphoadenosine 5'-phosphosulfate; (2R,3S,4R,5R)-5-(6-amino-9H-purin-9-yl)-4-hydroxy-2-({[(sulfonatooxy)phosphinato]oxy}methyl)oxolan-3-yl phosphate + heparan sulfate, precursor 14 -> H+ + adenosine 3',5'-bismonophosphate(4-) + heparan sulfate, precursor 15 | Golgi | 2.8.2.23 | (103160380) or (100763965) or (100765580) or (100770573) or (100766299) or (103160379) or (103159083) or (103160009) | -
heparin-glucosamine 3-O-sulfotransferase | 3'-Phosphoadenosine 5'-phosphosulfate; (2R,3S,4R,5R)-5-(6-amino-9H-purin-9-yl)-4-hydroxy-2-({[(sulfonatooxy)phosphinato]oxy}methyl)oxolan-3-yl phosphate + heparan sulfate, precursor 15 -> H+ + adenosine 3',5'-bismonophosphate(4-) + heparan sulfate proteoglycan | Golgi | 2.8.2.23 | (103160380) or (100763965) or (100765580) or (100770573) or (100766299) or (103160379) or (103159083) or (103160009) | -
UDP-xylose:protein xylosyltransferase, endoplasmic reticulum | UDP-alpha-D-xylose(2-) + protein-linked serine residue (glycosaminoglycan attachment site) -> H+ + UDP + Xyl-L-Ser (protein) | endoplasmic_reticulum | 2.4.2.26 | (100756878) or (100759604) or (107980432) | -

Subsystem: CHONDROITIN SYNTHESIS